One subsystem of GCA_900200035.1 (dienerlab/2026_strain_course), a genome-scale metabolic model of an organism or community that the file does not name: 3 reactions and 2 genes.

reaction | equation | compartment | EC | gene rule | PMID
S-(hydroxymethyl)glutathione dehydrogenase | NAD + S-(Hydroxymethyl)glutathione -> H+ + NADH + S-Formylglutathione | cytosol | 1.1.1.284 | FZTC01000018_1_14 or FZTC01000019_1_132 | -
NAD-linked formaldehyde dehydrogenase | NAD + GSH + Formaldehyde <-> H+ + NADH + S-Formylglutathione | cytosol | 1.1.1.284 | FZTC01000018_1_14 or FZTC01000019_1_132 | -
S-(hydroxymethyl)glutathione:NADP+ oxidoreductase | NADP + S-(Hydroxymethyl)glutathione -> H+ + NADPH + S-Formylglutathione | cytosol | 1.1.1.284 | FZTC01000018_1_14 or FZTC01000019_1_132 | -

Subsystem: protein S-nitrosylation and denitrosylation